Hyaluronan metabolism in Streptococcus pneumoniae GA13455
Subsystem of AGORA2 Streptococcus pneumoniae GA13455, a genome-scale metabolic model of Streptococcus pneumoniae GA13455, version 2.01. It holds 3 reactions.

1. beta-glucuronidase, hyaluronan degradation, EC 3.2.1.31
   H2O + hyaluronan → D-glucuronate + hyaluronan degradation product 1  (extracellular space)

2. beta-N-acetylhexosaminidase, hyaluronan degradation, EC 3.2.1.52
   H2O + hyaluronan degradation product 1 → N-acetyl-D-glucosamine + hyaluronan biosynthesis, precursor 1  (extracellular space)

3. beta-glucuronidase, hyaluronan degradation, EC 3.2.1.31
   2 H2O + hyaluronan biosynthesis, precursor 1 → N-acetyl-D-glucosamine + D-glucuronate  (extracellular space)